echinatin biosynthesis in an organism or community that the file does not name
Subsystem of Prokaryote_Universal (emmamglass/reconstructor), a genome-scale metabolic model of an organism or community that the file does not name. It holds 10 reactions.
The model file names no subsystems; reactions are grouped by the subsystem or pathway that their identifiers have in BiGG, VMH, KEGG or MetaCyc, so a group may be only a fragment of its pathway.

reaction | equation | compartment | EC | gene rule | PMID
rxn04977_c: liquiritigenin,NADPH:oxygen oxidoreductase (licodione-forming) | NADPH + O2 + H+ + Liquiritigenin <-> H2O + NADP + Licodione | cytosol | 1.14.13.87 | - | -
rxn02587_c: S-Adenosyl-L-methionine:licodione 2'-O-methyltransferase | S-Adenosyl-L-methionine + Licodione <-> S-Adenosyl-homocysteine + H+ + 2'-O-Methyllicodione | cytosol | 2.1.1.65 | - | -
rxn17101_c: Liquiritigenin,Nadph:Oxygen Oxidoreductase (Licodione-Forming) | O2 + H+ + Liquiritigenin + NADH-P-OR-NOP <-> H2O + Licodione + NAD(P)+ | cytosol | 1.14.13.87 | - | -
rxn27465_c: licodione synthase | O2 + H+ + Liquiritigenin + NADH-P-OR-NOP <-> H2O + Licodione + NAD(P)+ | cytosol | 1.14.13.87 | - | -
rxn35622_c: Liquiritigenin,Nadph:Oxygen Oxidoreductase (Licodione-Forming) | NADH + O2 + H+ + Liquiritigenin <-> H2O + NAD + Licodione | cytosol | 1.14.13.87 | - | -
rxn37583_c: licodione synthase | NADPH + O2 + H+ + Liquiritigenin <-> H2O + NADP + Licodione | cytosol | 1.14.13.87 | - | -
rxn37584_c: licodione synthase | NADH + O2 + H+ + Liquiritigenin <-> H2O + NAD + Licodione | cytosol | 1.14.13.87 | - | -
rxn46724_c | 2-hydroxyliquiritigenin <-> Licodione | cytosol | - | - | -
rxn46925_c | O2 + Liquiritigenin + Red-NADPH-Hemoprotein-Reductases <-> H2O + H+ + Licodione + Flavin | cytosol | 1.14.14.140 | - | -
rxn40910_c | O2 + Liquiritigenin + Red-NADPH-Hemoprotein-Reductases <-> H2O + H+ + Flavin + 2-hydroxyliquiritigenin | cytosol | - | - | -